Methane metabolism in Halobacterium salinarum NRC-1
Subsystem of No description (dengxiao01/model_contorl), a genome-scale metabolic model of Halobacterium salinarum NRC-1. It holds 4 reactions and 3 genes.
The model file names no subsystems; reactions are grouped by the subsystem or pathway that their identifiers have in BiGG, VMH, KEGG or MetaCyc, so a group may be only a fragment of its pathway.

1. mnxr153519, EC 4.1.2.13, 4.1.2.40
   beta-D-fructose 1,6-bisphosphate <=> D-glyceraldehyde 3-phosphate + dihydroxyacetone phosphate  (generic compartment 1)
   Genes: fba1
   Rhea 14729, 14730; KEGG R01068, R01070; MetaNetX MNXR153519

2. mnxr192593, EC 6.3.2.34
   GDP + oxidized coenzyme F420-2 + H(+) + phosphate <=> GTP + oxidized coenzyme F420-1 + L-glutamate  (generic compartment 1)
   Genes: cofE;VNG_2586C
   Rhea 30523, 30524; MetaNetX MNXR192593

3. mnxr192591, EC 6.3.2.31
   GDP + oxidized coenzyme F420-1 + H(+) + phosphate <=> GTP + oxidized coenzyme F420-0 + L-glutamate  (generic compartment 1)
   Genes: cofE;VNG_2586C
   Rhea 30555, 30556; MetaNetX MNXR192591

4. mnxr192601, EC 2.7.8.28
   GMP + oxidized coenzyme F420-0 + H(+) <=> 7,8-didemethyl-8-hydroxy-5-deazariboflavin + (2S)-lactyl-2-diphospho-5'-guanosine  (generic compartment 1)
   Genes: cofD;VNG_1429C
   Rhea 63444, 63445; MetaNetX MNXR192601

Genes: fba1, cofE;VNG_2586C, cofD;VNG_1429C